A KEGG organism pathway
Organism: Nicotiana attenuata (coyote tobacco) (Eukaryotes > Plants > Eudicots > Nightshade family) (part 5 of 14)
The steps and any description are KEGG's general ones. This genome's genes are matched to them by orthology.

Reaction sequence 43
Step 2: Iminoaspartate <=> Quinolinate. Quinolinate + 2 H2O + Orthophosphate <=> Iminoaspartate + Glycerone phosphate (R04292, EC 2.5.1.72). Catalysed by quinolinate synthase: 109218443.
Step 3: Quinolinate <=> Nicotinate D-ribonucleotide. Nicotinate D-ribonucleotide + Diphosphate + CO2 <=> Quinolinate + 5-Phospho-alpha-D-ribose 1-diphosphate (R03348, EC 2.4.2.19). Catalysed by nicotinate-nucleotide pyrophosphorylase (carboxylating): 109214438, 109235166.
Step 4: Nicotinate D-ribonucleotide <=> Deamino-NAD+. ATP + Nicotinate D-ribonucleotide <=> Diphosphate + Deamino-NAD+ (R03005, EC 2.7.7.1, 2.7.7.18). Catalysed by nicotinamide mononucleotide adenylyltransferase: 109229027.
Step 5: Deamino-NAD+ <=> NAD+. ATP + Deamino-NAD+ + L-Glutamine + H2O <=> AMP + Diphosphate + NAD+ + L-Glutamate (R00257, EC 6.3.5.1). Catalysed by NAD+ synthase (glutamine-hydrolysing): 109231175.

Reaction sequence 44
Step 1: Pantothenate <=> D-4'-Phosphopantothenate. ATP + Pantothenate <=> ADP + D-4'-Phosphopantothenate (R03018, EC 2.7.1.33). Catalysed by type II pantothenate kinase: 109220429, 109223170.
Step 2: D-4'-Phosphopantothenate <=> (R)-4'-Phosphopantothenoyl-L-cysteine. ATP + D-4'-Phosphopantothenate + L-Cysteine <=> AMP + Diphosphate + (R)-4'-Phosphopantothenoyl-L-cysteine (R04230, EC 6.3.2.51). Catalysed by phosphopantothenate---cysteine ligase (ATP): 109216702, 109236957.
Step 3: (R)-4'-Phosphopantothenoyl-L-cysteine <=> Pantetheine 4'-phosphate. (R)-4'-Phosphopantothenoyl-L-cysteine <=> Pantetheine 4'-phosphate + CO2 (R03269, EC 4.1.1.36). Catalysed by phosphopantothenoylcysteine decarboxylase: 109221356, 109241836.
Step 4: Pantetheine 4'-phosphate <=> Dephospho-CoA. ATP + Pantetheine 4'-phosphate <=> Diphosphate + Dephospho-CoA (R03035, EC 2.7.7.3). Catalysed by pantetheine-phosphate adenylyltransferase: 109242461.
Step 5: Dephospho-CoA <=> CoA. ATP + Dephospho-CoA <=> ADP + CoA (R00130, EC 2.7.1.24). Catalysed by dephospho-CoA kinase: 109214009.

Reaction sequence 45
Step 1: Pimeloyl-[acyl-carrier protein] <=> 8-Amino-7-oxononanoate. Pimeloyl-[acyl-carrier protein] + L-Alanine <=> 8-Amino-7-oxononanoate + Acyl-carrier protein + CO2 (R10124, EC 2.3.1.47). Catalysed by 8-amino-7-oxononanoate synthase: 109208107, 109216696.
Step 2: New starting compound: Pimeloyl-CoA <=> 8-Amino-7-oxononanoate. Pimeloyl-CoA + L-Alanine <=> 8-Amino-7-oxononanoate + CoA + CO2 (R03210, EC 2.3.1.47). Catalysed by 8-amino-7-oxononanoate synthase: 109208107, 109216696.
Step 3: 8-Amino-7-oxononanoate <=> 7,8-Diaminononanoate. S-Adenosyl-L-methionine + 8-Amino-7-oxononanoate <=> S-Adenosyl-4-methylthio-2-oxobutanoate + 7,8-Diaminononanoate (R03231, EC 2.6.1.62). Catalysed by bifunctional dethiobiotin synthetase / spermidine---8-amino-7-oxononanoate transaminase: 109234603.
Step 4: 7,8-Diaminononanoate <=> Dethiobiotin. ATP + 7,8-Diaminononanoate + CO2 <=> ADP + Orthophosphate + Dethiobiotin (R03182, EC 6.3.3.3). Catalysed by bifunctional dethiobiotin synthetase / spermidine---8-amino-7-oxononanoate transaminase: 109234603.
Step 5: Dethiobiotin <=> Biotin. Dethiobiotin + Sulfur donor + 2 S-Adenosyl-L-methionine + 2 e- + 2 H+ <=> Biotin + 2 L-Methionine + 2 5'-Deoxyadenosine (R01078, EC 2.8.1.6). Catalysed by biotin synthase: 109205158.

Reaction sequence 46
Step 1: (Glc)3 (GlcNAc)2 (Man)9 (Asn)1 <=> (Glc)2 (GlcNAc)2 (Man)9 (Asn)1. H2O + G00009 <=> beta-D-Glucose + G00171 (R05979, EC 3.2.1.106). Catalysed by mannosyl-oligosaccharide glucosidase: 109244799.
Step 2: (Glc)2 (GlcNAc)2 (Man)9 (Asn)1 <=> (Glc)1 (GlcNAc)2 (Man)9 (Asn)1. H2O + G00171 <=> D-Glucose + G00010 (R05980, EC 3.2.1.207). Catalysed by mannosyl-oligosaccharide alpha-1,3-glucosidase: 109225845.
Step 3: (Glc)1 (GlcNAc)2 (Man)9 (Asn)1 <=> (GlcNAc)2 (Man)9 (Asn)1. H2O + G00010 <=> D-Glucose + G00011 (R05981, EC 3.2.1.207). Catalysed by mannosyl-oligosaccharide alpha-1,3-glucosidase: 109225845.
Step 4: (GlcNAc)2 (Man)9 (Asn)1 <=> (GlcNAc)2 (Man)8 (Asn)1. H2O + G00011 <=> D-Mannose + G10694 (R06722, EC 3.2.1.209). Catalysed by endoplasmic reticulum Man9GlcNAc2 1,2-alpha-mannosidase: 109216453.
Step 5: (GlcNAc)2 (Man)8 (Asn)1 <=> (GlcNAc)2 (Man)5 (Asn)1. G10694 + 3 H2O <=> G00012 + 3 D-Mannose (R12479, EC 3.2.1.113). Catalysed by mannosyl-oligosaccharide alpha-1,2-mannosidase: 109211092, 109220490.

Reaction sequence 47
Step 1: D-Glucose 1-phosphate <=> UDP-glucose. UTP + D-Glucose 1-phosphate <=> Diphosphate + UDP-glucose (R00289, EC 2.7.7.64, 2.7.7.9). Catalysed by UTP--glucose-1-phosphate uridylyltransferase: 109216357, 109225282, 109239843; UDP-sugar pyrophosphorylase: 109234273; UTP---glucose-1-phosphate uridylyltransferase: 109232255.
Step 2: UDP-glucose <=> Amylose. UDP-glucose + Amylose <=> UDP + Amylose (R00292, EC 2.4.1.242). Catalysed by granule-bound starch synthase: 109237066.
Step 3: From the substrate of step 1: D-Glucose 1-phosphate <=> ADP-glucose. ATP + D-Glucose 1-phosphate <=> Diphosphate + ADP-glucose (R00948, EC 2.7.7.27). Catalysed by glucose-1-phosphate adenylyltransferase: 109218647, 109222252, 109227102, 109234240, 109240477, 109241788.
Step 4: ADP-glucose <=> Amylose. ADP-glucose + Amylose <=> ADP + Amylose (R02421, EC 2.4.1.21, 2.4.1.242). Catalysed by starch synthase: 109211024, 109228554, 109229481, 109238231, 109239019, 109244492; granule-bound starch synthase: 109237066.
Step 5: Amylose <=> Starch (R02110, EC 2.4.1.18). Catalysed by 1,4-alpha-glucan branching enzyme: 109217714, 109225007, 109228961.

Reaction sequence 48
Step 1: GTP <=> (8S)-3',8-Cyclo-7,8-dihydroguanosine 5'-triphosphate. GTP + S-Adenosyl-L-methionine + Reduced acceptor <=> (8S)-3',8-Cyclo-7,8-dihydroguanosine 5'-triphosphate + 5'-Deoxyadenosine + L-Methionine + Acceptor (R09394, EC 4.1.99.22). Catalysed by GTP 3',8-cyclase: 109215561.
Step 2: (8S)-3',8-Cyclo-7,8-dihydroguanosine 5'-triphosphate <=> Precursor Z. (8S)-3',8-Cyclo-7,8-dihydroguanosine 5'-triphosphate + H2O <=> Precursor Z + Diphosphate (R11372, EC 4.6.1.17). Catalysed by cyclic pyranopterin monophosphate synthase: 109239648.
Step 3: Precursor Z <=> Molybdopterin. Precursor Z + 2 Thiocarboxy-[sulfur-carrier protein] <=> Molybdopterin + 2 Sulfur-carrier protein (R09395, EC 2.8.1.12). Catalysed by molybdopterin synthase catalytic subunit: 109208007.
Step 4: Molybdopterin <=> Adenylated molybdopterin. ATP + Molybdopterin <=> Diphosphate + Adenylated molybdopterin (R09726, EC 2.7.7.75). Catalysed by gephyrin: 109231832.
Step 5: Adenylated molybdopterin <=> Molybdoenzyme molybdenum cofactor. Adenylated molybdopterin + Molybdate <=> Molybdoenzyme molybdenum cofactor + AMP + H2O (R09735, EC 2.10.1.1). Catalysed by gephyrin: 109231832.

Reaction sequence 49
Step 1: IMP <=> N6-(1,2-Dicarboxyethyl)-AMP. GTP + IMP + L-Aspartate <=> GDP + Orthophosphate + N6-(1,2-Dicarboxyethyl)-AMP (R01135, EC 6.3.4.4). Catalysed by adenylosuccinate synthase: 109225349, 109233108.
Step 2: N6-(1,2-Dicarboxyethyl)-AMP <=> AMP. N6-(1,2-Dicarboxyethyl)-AMP <=> Fumarate + AMP (R01083, EC 4.3.2.2). Catalysed by adenylosuccinate lyase: 109234566, 109238973.
Step 3: AMP <=> ADP. ATP + AMP <=> 2 ADP (R00127, EC 2.7.4.3). Catalysed by adenylate kinase: 109208725, 109213022, 109215457, 109222501, 109223190, 109229574, 109233445, 109239362, 109242102; adenylate kinase: 109233997, 109238326.
Step 4: ADP <=> ATP. ATP + NDP <=> ADP + Nucleoside triphosphate (R00331, EC 2.7.4.6). Catalysed by nucleoside-diphosphate kinase: 109214531, 109224375, 109225672, 109237437, 109239259, 109243945.

Reaction sequence 50
Step 1: 9'-cis-Neoxanthin <=> Xanthoxin. 9'-cis-Neoxanthin + Oxygen <=> Xanthoxin + C25-Allenic-apo-aldehyde (R06952, EC 1.13.11.51). Catalysed by 9-cis-epoxycarotenoid dioxygenase: 109206102, 109208027, 109209941, 109215591, 109231795, 109243862.
Step 2: New starting compound: 9-cis-Violaxanthin <=> Xanthoxin. 9-cis-Violaxanthin + Oxygen <=> Xanthoxin + C25-Epoxy-apo-aldehyde (R06953, EC 1.13.11.51). Catalysed by 9-cis-epoxycarotenoid dioxygenase: 109206102, 109208027, 109209941, 109215591, 109231795, 109243862.
Step 3: Xanthoxin <=> Abscisic aldehyde. Xanthoxin + NAD+ <=> Abscisic aldehyde + NADH + H+ (R06954, EC 1.1.1.288). Catalysed by xanthoxin dehydrogenase: 109207455, 109209388.
Step 4: Abscisic aldehyde <=> Abscisate. Abscisic aldehyde + H2O + Oxygen <=> Abscisate + Hydrogen peroxide (R06957, EC 1.2.3.14). Catalysed by abscisic-aldehyde oxidase: 109211019, 109216196, 109219845.

Reaction sequence 51 (genes listed for only part of it)
Step 1: Palmitoyl-CoA <=> 3-Dehydrosphinganine. Palmitoyl-CoA + L-Serine <=> 3-Dehydrosphinganine + CoA + CO2 (R01281, EC 2.3.1.50). Catalysed by serine palmitoyltransferase: 109223293, 109226587, 109237992.
Step 2: 3-Dehydrosphinganine <=> Sphinganine. Sphinganine + NADP+ <=> 3-Dehydrosphinganine + NADPH + H+ (R02978, EC 1.1.1.102). Catalysed by 3-dehydrosphinganine reductase: 109205924.
Step 3: Sphinganine <=> Dihydroceramide. Reaction R06517. No gene is listed for this step.
Step 4: Dihydroceramide <=> N-Acylsphingosine. Dihydroceramide + 2 Ferrocytochrome b5 + Oxygen + 2 H+ <=> N-Acylsphingosine + 2 Ferricytochrome b5 + 2 H2O (R06519, EC 1.14.19.17). Catalysed by sphingolipid 4-desaturase/C4-monooxygenase: 109212085, 109230914.
Step 5: N-Acylsphingosine <=> Sphingosine. N-Acylsphingosine + H2O <=> Fatty acid + Sphingosine (R01494, EC 3.5.1.23). Catalysed by neutral ceramidase: 109208719, 109225528.

Reaction sequence 52
Step 1: Phosphoenolpyruvate <=> Oxaloacetate. Reaction R00345 (109218126, 109226677, 109229179, 109229245, 109240245), as in step 1 of reaction sequence 36.
Step 2: Oxaloacetate <=> (S)-Malate. (S)-Malate + NADP+ <=> Oxaloacetate + NADPH + H+ (R00343, EC 1.1.1.82). Catalysed by malate dehydrogenase (NADP+): 109209080, 109216464.
Step 3: (S)-Malate <=> Pyruvate + CO2. (S)-Malate + NADP+ <=> Pyruvate + CO2 + NADPH + H+ (R00216, EC 1.1.1.40). Catalysed by malate dehydrogenase (oxaloacetate-decarboxylating)(NADP+): 109210316, 109225295, 109237427, 109240596.
Step 4: Pyruvate <=> Phosphoenolpyruvate. Reaction R00206 (109237988), as in step 8 of reaction sequence 36.

Reaction sequence 53
Step 1: Glycine + Lipoylprotein <=> [Protein]-S8-aminomethyldihydrolipoyllysine + CO2 (R03425, EC 1.4.4.2). Catalysed by glycine cleavage system P protein (glycine dehydrogenase): 109231409.
Step 2: [Protein]-S8-aminomethyldihydrolipoyllysine + Tetrahydrofolate <=> Dihydrolipoylprotein + 5,10-Methylenetetrahydrofolate + Ammonia (R04125, EC 2.1.2.10). Catalysed by glycine cleavage system T protein (aminomethyltransferase): 109231042.
Step 3: Dihydrolipoylprotein <=> Lipoylprotein. Dihydrolipoylprotein + NAD+ <=> Lipoylprotein + NADH + H+ (R03815, EC 1.8.1.4). Catalysed by dihydrolipoyl dehydrogenase: 109222903, 109225144, 109225151, 109233010, 109235719.
Step 4: From the substrate of step 2: Glycine + Tetrahydrofolate <=> Ammonia + 5,10-Methylenetetrahydrofolate. Reaction R01221 (109231409, 109222903, 109225144, 109225151, 109233010, 109235719, 109231042, 109205895, 109207057, 109209638, 109233434), as in step 10 of reaction sequence 14.

Reaction sequence 54
Step 1: 3-Methyl-2-oxobutanoic acid + Acetyl-CoA <=> alpha-Isopropylmalate. alpha-Isopropylmalate + CoA <=> Acetyl-CoA + 3-Methyl-2-oxobutanoic acid + H2O (R01213, EC 2.3.3.13). Catalysed by 2-isopropylmalate synthase: 109212468, 109214226, 109220398, 109231311.
Step 2: alpha-Isopropylmalate => (2R,3S)-3-Isopropylmalate. alpha-Isopropylmalate <=> 2-Isopropylmaleate + H2O (R03968, EC 4.2.1.33). Catalysed by 3-isopropylmalate/(R)-2-methylmalate dehydratase large subunit: 109219614, 109232387, 109239310; 3-isopropylmalate/(R)-2-methylmalate dehydratase small subunit: 109234207. Then: (2R,3S)-3-Isopropylmalate <=> 2-Isopropylmaleate + H2O (R04001, EC 4.2.1.33). Catalysed by 3-isopropylmalate/(R)-2-methylmalate dehydratase large subunit: 109219614, 109232387, 109239310; 3-isopropylmalate/(R)-2-methylmalate dehydratase small subunit: 109234207.
Step 3: (2R,3S)-3-Isopropylmalate <=> 4-Methyl-2-oxopentanoate. (2R,3S)-3-Isopropylmalate + NAD+ <=> (2S)-2-Isopropyl-3-oxosuccinate + NADH + H+ (R04426, EC 1.1.1.85). Catalysed by 3-isopropylmalate dehydrogenase: 109232991. Then: 4-Methyl-2-oxopentanoate + CO2 <=> (2S)-2-Isopropyl-3-oxosuccinate (R01652). Non-enzymatic.

Reaction sequence 55 (genes listed for only part of it)
Step 1: Acetyl-CoA <=> Malonyl-CoA. ATP + Acetyl-CoA + HCO3- <=> ADP + Orthophosphate + Malonyl-CoA (R00742, EC 6.4.1.2). Catalysed by acetyl-CoA carboxylase, biotin carboxylase subunit: 109239208; acetyl-CoA carboxylase carboxyl transferase subunit alpha: 109229425, 109238206; acetyl-CoA carboxylase carboxyl transferase subunit beta: 109210965, accD (34583125); acetyl-CoA carboxylase biotin carboxyl carrier protein: 109211524, 109221423, 109241131; acetyl-CoA carboxylase / biotin carboxylase 1: 109216383, 109237604.
Step 2: Malonyl-CoA <=> Malonyl-[acyl-carrier protein]. Malonyl-CoA + Acyl-carrier protein <=> CoA + Malonyl-[acyl-carrier protein] (R01626, EC 2.3.1.39). Catalysed by [acyl-carrier-protein] S-malonyltransferase: 109206053.
Step 3: From the substrate of step 1: Acetyl-CoA <=> Acetyl-[acyl-carrier protein]. Reaction R01624. No gene is listed for this step.
Step 4: Acetyl-[acyl-carrier protein] + Malonyl-[acyl-carrier protein] <=> Acetoacetyl-[acp]. Reaction R04355 (109208326, 109209173, 109209568, 109226637, 109229328, 109239339), as in step 1 of reaction sequence 1.
- Alternative to steps 3-4: Acetyl-CoA + Malonyl-[acyl-carrier protein] <=> Acetoacetyl-[acp]. Acetyl-CoA + Malonyl-[acyl-carrier protein] <=> Acetoacetyl-[acp] + CoA + CO2 (R10707, EC 2.3.1.180). Catalysed by 3-oxoacyl-[acyl-carrier-protein] synthase III: 109205865, 109236468.

Reaction sequence 56
Step 1: sn-Glycerol 3-phosphate <=> 1-Acyl-sn-glycerol 3-phosphate. sn-Glycerol 3-phosphate + Acyl-CoA <=> 1-Acyl-sn-glycerol 3-phosphate + CoA (R00851, EC 2.3.1.15). Catalysed by glycerol-3-phosphate O-acyltransferase: 109235733; glycerol-3-phosphate O-acyltransferase 3/4: 109231483, 109244324; glycerol-3-phosphate acyltransferase: 109219427, 109226535, 109226698, 109228014, 109229308, 109242566.
Step 2: 1-Acyl-sn-glycerol 3-phosphate <=> Phosphatidate. Phosphatidate + CoA <=> 1-Acyl-sn-glycerol 3-phosphate + Acyl-CoA (R02241, EC 2.3.1.51). Catalysed by 1-acyl-sn-glycerol-3-phosphate acyltransferase: 109234232; lysocardiolipin and lysophospholipid acyltransferase: 109208550, 109229986, 109234372; lysophospholipid acyltransferase: 109236901, 109243930; lysophosphatidic acid acyltransferase / lysophosphatidylinositol acyltransferase: 109207660, 109210705, 109241095; TAG lipase / steryl ester hydrolase / phospholipase A2 / LPA acyltransferase: 109213454, 109243821.
Step 3: Phosphatidate <=> 1,2-Diacyl-sn-glycerol. Phosphatidate + H2O <=> 1,2-Diacyl-sn-glycerol + Orthophosphate (R02239, EC 3.1.3.4). Catalysed by phosphatidate phosphatase LPIN: 109224963, 109224964, 109232869, 109236738.
Step 4: 1,2-Diacyl-sn-glycerol <=> Triacylglycerol. Triacylglycerol + CoA <=> 1,2-Diacyl-sn-glycerol + Acyl-CoA (R02251, EC 2.3.1.20). Catalysed by diacylglycerol O-acyltransferase 1: 109219417, 109226554; diacylglycerol O-acyltransferase 2, plant: 109210105; diacylglycerol O-acyltransferase 3, plant: 109238601; diacylglycerol/phytol O-acyltransferase: 109207353, 109219600, 109235156.

Reaction sequence 57
Step 1: Octanoyl-[acp] <=> [Lipoyl-carrier protein E2]-N6-octanoyl-L-lysine. Octanoyl-[acp] + Lipoyl-carrier protein E2 <=> [Lipoyl-carrier protein E2]-N6-octanoyl-L-lysine + Acyl-carrier protein (R12427, EC 2.3.1.181). Catalysed by lipoyl(octanoyl) transferase: 109238937.
Step 2: [Lipoyl-carrier protein E2]-N6-octanoyl-L-lysine <=> Enzyme N6-(dihydrolipoyl)lysine. [Lipoyl-carrier protein E2]-N6-octanoyl-L-lysine + [Fe-S] cluster scaffold protein carrying a [4Fe-4S]2+ cluster + 2 S-Adenosyl-L-methionine + 2 Reduced [2Fe-2S] ferredoxin + 8 H+ <=> Enzyme N6-(dihydrolipoyl)lysine + [Fe-S] cluster scaffold protein + 2 Hydrogen sulfide + 4 Fe2+ + 2 L-Methionine + 2 5'-Deoxyadenosine + 2 Oxidized [2Fe-2S] ferredoxin (R12423, EC 2.8.1.8). Catalysed by lipoyl synthase: 109233420, 109235763, 109243647.
Step 3: From the substrate of step 1: Octanoyl-[acp] <=> [Glycine cleavage system H]-N6-octanoyl-L-lysine. Octanoyl-[acp] + Glycine cleavage system H <=> [Glycine cleavage system H]-N6-octanoyl-L-lysine + Acyl-carrier protein (R12428, EC 2.3.1.181). Catalysed by lipoyl(octanoyl) transferase: 109238937; lipoyl(octanoyl) transferase 2: 109211348, 109220638.
Step 4: [Glycine cleavage system H]-N6-octanoyl-L-lysine <=> Dihydrolipoylprotein. [Glycine cleavage system H]-N6-octanoyl-L-lysine + [Fe-S] cluster scaffold protein carrying a [4Fe-4S]2+ cluster + 2 S-Adenosyl-L-methionine + 2 Reduced [2Fe-2S] ferredoxin + 8 H+ <=> Dihydrolipoylprotein + [Fe-S] cluster scaffold protein + 2 Hydrogen sulfide + 4 Fe2+ + 2 L-Methionine + 2 5'-Deoxyadenosine + 2 Oxidized [2Fe-2S] ferredoxin (R12424, EC 2.8.1.8). Catalysed by lipoyl synthase: 109233420, 109235763, 109243647.

Reaction sequence 58
Step 1: D-Fructose 6-phosphate <=> D-Glucosamine 6-phosphate. L-Glutamine + D-Fructose 6-phosphate <=> L-Glutamate + D-Glucosamine 6-phosphate (R00768, EC 2.6.1.16). Catalysed by glutamine---fructose-6-phosphate transaminase (isomerizing): 109215419, 109218988.
Step 2: D-Glucosamine 6-phosphate <=> N-Acetyl-D-glucosamine 6-phosphate. Acetyl-CoA + D-Glucosamine 6-phosphate <=> CoA + N-Acetyl-D-glucosamine 6-phosphate (R02058, EC 2.3.1.4). Catalysed by glucosamine-phosphate N-acetyltransferase: 109207352.
Step 3: N-Acetyl-D-glucosamine 6-phosphate <=> N-Acetyl-alpha-D-glucosamine 1-phosphate (R08193, EC 5.4.2.3). Catalysed by phosphoacetylglucosamine mutase: 109231349.
Step 4: N-Acetyl-alpha-D-glucosamine 1-phosphate <=> UDP-N-acetyl-alpha-D-glucosamine. UTP + N-Acetyl-alpha-D-glucosamine 1-phosphate <=> Diphosphate + UDP-N-acetyl-alpha-D-glucosamine (R00416, EC 2.7.7.23). Catalysed by UDP-N-acetylglucosamine/UDP-N-acetylgalactosamine diphosphorylase: 109209922.

Reaction sequence 59
Step 1: Chorismate <=> Prephenate (R01715, EC 5.4.99.5). Catalysed by chorismate mutase: 109212745, 109242388.
Step 2: Prephenate <=> L-Arogenate. Oxaloacetate + L-Arogenate <=> L-Aspartate + Prephenate (R01731, EC 2.6.1.78). Catalysed by bifunctional aspartate aminotransferase and glutamate/aspartate-prephenate aminotransferase: 109237300. Alternatively: L-Arogenate + 2-Oxoglutarate <=> Prephenate + L-Glutamate (R07276, EC 2.6.1.79). Catalysed by bifunctional aspartate aminotransferase and glutamate/aspartate-prephenate aminotransferase: 109237300.
Step 3: L-Arogenate <=> L-Phenylalanine. L-Arogenate <=> L-Phenylalanine + H2O + CO2 (R00691, EC 4.2.1.51, 4.2.1.91). Catalysed by arogenate/prephenate dehydratase: 109206115, 109210720, 109240142, 109245005.

Reaction sequence 60
Step 1: L-Ornithine <=> L-Glutamate 5-semialdehyde. L-Ornithine + 2-Oxoglutarate <=> L-Glutamate 5-semialdehyde + L-Glutamate (R00667, EC 2.6.1.13). Catalysed by ornithine--oxo-acid transaminase: 109238012.
Step 2: L-Glutamate 5-semialdehyde <=> (S)-1-Pyrroline-5-carboxylate. L-Glutamate 5-semialdehyde <=> (S)-1-Pyrroline-5-carboxylate + H2O (R03314). Non-enzymatic.
Step 3: (S)-1-Pyrroline-5-carboxylate <=> L-Proline. L-Proline + NAD+ <=> (S)-1-Pyrroline-5-carboxylate + NADH + H+ (R01248, EC 1.5.1.2). Catalysed by pyrroline-5-carboxylate reductase: 109209706. Alternatively: L-Proline + NADP+ <=> (S)-1-Pyrroline-5-carboxylate + NADPH + H+ (R01251, EC 1.5.1.2). Catalysed by pyrroline-5-carboxylate reductase: 109209706.
Step 4: L-Proline <=> (S)-1-Pyrroline-5-carboxylate. L-Proline + Quinone <=> (S)-1-Pyrroline-5-carboxylate + Hydroquinone (R01253, EC 1.5.5.2). Catalysed by proline dehydrogenase: 109205646, 109226068.

Reaction sequence 61
Step 1: 5-(2-Hydroxyethyl)-4-methylthiazole <=> 4-Methyl-5-(2-phosphooxyethyl)thiazole. ATP + 5-(2-Hydroxyethyl)-4-methylthiazole <=> ADP + 4-Methyl-5-(2-phosphooxyethyl)thiazole (R04448, EC 2.7.1.50). Catalysed by hydroxyethylthiazole kinase: 109244006.
Step 2: New starting compound: 4-Amino-5-hydroxymethyl-2-methylpyrimidine <=> 4-Amino-2-methyl-5-(phosphooxymethyl)pyrimidine. ATP + 4-Amino-5-hydroxymethyl-2-methylpyrimidine <=> ADP + 4-Amino-2-methyl-5-(phosphooxymethyl)pyrimidine (R03471, EC 2.7.1.49). Catalysed by hydroxymethylpyrimidine kinase / phosphomethylpyrimidine kinase / thiamine-phosphate diphosphorylase: 109225987.
Step 3: 4-Amino-2-methyl-5-(phosphooxymethyl)pyrimidine <=> 4-Amino-5-hydroxymethyl-2-methylpyrimidine diphosphate. Reaction R04509 (109225987), as in step 4 of reaction sequence 38.
Step 4: 4-Amino-5-hydroxymethyl-2-methylpyrimidine diphosphate + 4-Methyl-5-(2-phosphooxyethyl)thiazole <=> Thiamin monophosphate. 4-Amino-5-hydroxymethyl-2-methylpyrimidine diphosphate + 4-Methyl-5-(2-phosphooxyethyl)thiazole <=> Diphosphate + Thiamin monophosphate (R03223, EC 2.5.1.3). Catalysed by hydroxymethylpyrimidine kinase / phosphomethylpyrimidine kinase / thiamine-phosphate diphosphorylase: 109225987.

Reaction sequence 62
Step 1: L-Tryptophan <=> Tryptamine. L-Tryptophan <=> Tryptamine + CO2 (R00685, EC 4.1.1.105, 4.1.1.28). Catalysed by aromatic-L-amino-acid/L-tryptophan decarboxylase: 109207292, 109241436.
Step 2: Tryptamine <=> Serotonin. Tryptamine + [Reduced NADPH---hemoprotein reductase] + Oxygen <=> Serotonin + [Oxidized NADPH---hemoprotein reductase] + H2O (R12659, EC 1.14.14.186). Catalysed by tryptamine 5-hydroxylase: 109229895.
Step 3: Serotonin <=> N-Acetylserotonin. Acetyl-CoA + Serotonin <=> CoA + N-Acetylserotonin (R02911, EC 2.3.1.87). Catalysed by aralkylamine N-acetyltransferase: 109215540, 109219467.
Step 4: N-Acetylserotonin <=> Melatonin. S-Adenosyl-L-methionine + N-Acetylserotonin <=> S-Adenosyl-L-homocysteine + Melatonin (R03130, EC 2.1.1.4). Catalysed by caffeic acid 3-O-methyltransferase / acetylserotonin O-methyltransferase / flavone 3'-O-methyltransferase: 109207707, 109213341, 109214785, 109216530, 109225432, 109238560; acetylserotonin O-methyltransferase, plant: 109213467, 109218866.

Reaction sequence 63
Step 1: Lycopene <=> delta-Carotene (R06963, EC 5.5.1.18). Catalysed by lycopene epsilon-cyclase: 109220074.
Step 2: delta-Carotene <=> alpha-Carotene (R06962, EC 5.5.1.19). Catalysed by lycopene beta-cyclase: 109233173.
Step 3: alpha-Carotene <=> Zeinoxanthin. alpha-Carotene + 2 Reduced ferredoxin + H+ + Oxygen <=> Zeinoxanthin + 2 Oxidized ferredoxin + H2O (R07530, EC 1.14.15.24, 1.14.-.-). Catalysed by beta-carotene 3-hydroxylase: 109212761, 109226400, 109227191; beta-ring hydroxylase: 109237636.
Step 4: Zeinoxanthin <=> Lutein. Zeinoxanthin + [Reduced NADPH---hemoprotein reductase] + Oxygen <=> Lutein + [Oxidized NADPH---hemoprotein reductase] + H2O (R07531, EC 1.14.14.158). Catalysed by carotenoid epsilon hydroxylase: 109237187.

Reaction sequence 64
Step 1: Violaxanthin <=> Antheraxanthin. Violaxanthin + Ascorbate <=> Antheraxanthin + Dehydroascorbate + H2O (R07178, EC 1.23.5.1). Catalysed by violaxanthin de-epoxidase: 109212333.
Step 2: Antheraxanthin <=> Zeaxanthin. Antheraxanthin + Ascorbate <=> Zeaxanthin + Dehydroascorbate + H2O (R07179, EC 1.23.5.1). Catalysed by violaxanthin de-epoxidase: 109212333.
Step 3: Zeaxanthin <=> Antheraxanthin. Zeaxanthin + 2 Reduced ferredoxin + 2 H+ + Oxygen <=> Antheraxanthin + 2 Oxidized ferredoxin + H2O (R06946, EC 1.14.15.21). Catalysed by zeaxanthin epoxidase: 109209776.
Step 4: Antheraxanthin <=> Violaxanthin. Antheraxanthin + 2 Reduced ferredoxin + 2 H+ + Oxygen <=> Violaxanthin + 2 Oxidized ferredoxin + H2O (R06947, EC 1.14.15.21). Catalysed by zeaxanthin epoxidase: 109209776.

Reaction sequence 65
Step 1: Lycopene <=> gamma-Carotene (R05341, EC 5.5.1.19). Catalysed by lycopene beta-cyclase: 109233173.
Step 2: gamma-Carotene <=> beta-Carotene (R03824, EC 5.5.1.19). Catalysed by lycopene beta-cyclase: 109233173.
Step 3: beta-Carotene => beta-Cryptoxanthin. beta-Carotene + 2 Reduced ferredoxin + H+ + Oxygen <=> beta-Cryptoxanthin + 2 Oxidized ferredoxin + H2O (R07558, EC 1.14.15.24, 1.14.-.-). Catalysed by beta-carotene 3-hydroxylase: 109212761, 109226400, 109227191; beta-ring hydroxylase: 109237636.
Step 4: beta-Cryptoxanthin => Zeaxanthin. beta-Cryptoxanthin + 2 Reduced ferredoxin + H+ + Oxygen <=> Zeaxanthin + 2 Oxidized ferredoxin + H2O (R07559, EC 1.14.15.24, 1.14.-.-). Catalysed by beta-carotene 3-hydroxylase: 109212761, 109226400, 109227191; beta-ring hydroxylase: 109237636.

Reaction sequence 66
Step 1: 3-Phospho-D-glycerate <=> 3-Phosphonooxypyruvate. 3-Phospho-D-glycerate + NAD+ <=> 3-Phosphonooxypyruvate + NADH + H+ (R01513, EC 1.1.1.95). Catalysed by D-3-phosphoglycerate dehydrogenase / 2-oxoglutarate reductase: 109210691, 109214787, 109221201, 109224001, 109233716.
Step 2: 3-Phosphonooxypyruvate <=> O-Phospho-L-serine. O-Phospho-L-serine + 2-Oxoglutarate <=> 3-Phosphonooxypyruvate + L-Glutamate (R04173, EC 2.6.1.52). Catalysed by phosphoserine aminotransferase: 109213539.
Step 3: O-Phospho-L-serine <=> L-Serine. O-Phospho-L-serine + H2O <=> L-Serine + Orthophosphate (R00582, EC 3.1.3.3). Catalysed by phosphoserine phosphatase: 109239382.

Reaction sequence 67
Step 1: L-Glutamate <=> 4-Aminobutanoate. L-Glutamate <=> 4-Aminobutanoate + CO2 (R00261, EC 4.1.1.15). Catalysed by glutamate decarboxylase: 109208698, 109209205, 109226563, 109236753.
Step 2: 4-Aminobutanoate <=> Succinate semialdehyde. 4-Aminobutanoate + Pyruvate <=> Succinate semialdehyde + L-Alanine (R10178, EC 2.6.1.96). Catalysed by 4-aminobutyrate---pyruvate transaminase: 109211380, 109226591.
Step 3: Succinate semialdehyde <=> Succinate. Succinate semialdehyde + NAD+ + H2O <=> Succinate + NADH + H+ (R00713, EC 1.2.1.24). Catalysed by succinate-semialdehyde dehydrogenase, mitochondrial: 109232389.

Reaction sequence 68
Step 1: L-Methionine <=> S-Adenosyl-L-methionine. Reaction R00177 (109210093, 109210603, 109214247, 109229653, 109233364, 109235709), as in step 1 of reaction sequence 17.
Step 2: S-Adenosyl-L-methionine <=> 1-Aminocyclopropane-1-carboxylate. S-Adenosyl-L-methionine <=> 1-Aminocyclopropane-1-carboxylate + 5'-Methylthioadenosine (R00179, EC 4.4.1.14). Catalysed by 1-aminocyclopropane-1-carboxylate synthase: 109210465, 109218840, 109220530, 109223202, 109229811, 109239471; 1-aminocyclopropane-1-carboxylate synthase 1/2/6: 109205644, 109220219, 109237500, 109241083, 109241084.
Step 3: 1-Aminocyclopropane-1-carboxylate <=> Ethylene. 1-Aminocyclopropane-1-carboxylate + Ascorbate + Oxygen <=> Ethylene + Cyanide ion + Dehydroascorbate + CO2 + 2 H2O (R07214, EC 1.14.17.4). Catalysed by aminocyclopropanecarboxylate oxidase: 109205942, 109218050, 109220508, 109222014, 109223193, 109226594, 109228672, 109228673, 109229011, 109240562.

Reaction sequence 69
Step 1: Dimethylallyl diphosphate + Isopentenyl diphosphate <=> Geranyl diphosphate. Dimethylallyl diphosphate + Isopentenyl diphosphate <=> Diphosphate + Geranyl diphosphate (R01658, EC 2.5.1.1). Catalysed by farnesyl diphosphate synthase: 109226684, 109230832; geranylgeranyl diphosphate synthase, type II: 109210081, 109211872, 109213371, 109229723, 109240004, 109240005; geranyl diphosphate synthase: 109240094.
Step 2: Geranyl diphosphate + Isopentenyl diphosphate <=> trans,trans-Farnesyl diphosphate. Geranyl diphosphate + Isopentenyl diphosphate <=> Diphosphate + trans,trans-Farnesyl diphosphate (R02003, EC 2.5.1.10). Catalysed by farnesyl diphosphate synthase: 109226684, 109230832; geranylgeranyl diphosphate synthase, type II: 109210081, 109211872, 109213371, 109229723, 109240004, 109240005.
Step 3: trans,trans-Farnesyl diphosphate + Isopentenyl diphosphate <=> Geranylgeranyl diphosphate. trans,trans-Farnesyl diphosphate + Isopentenyl diphosphate <=> Diphosphate + Geranylgeranyl diphosphate (R02061, EC 2.5.1.29). Catalysed by geranylgeranyl diphosphate synthase, type II: 109210081, 109211872, 109213371, 109229723, 109240004, 109240005.

Reaction sequence 70
Step 1: 1D-myo-Inositol 1,3,4-trisphosphate <=> 1D-myo-Inositol 1,3,4,6-tetrakisphosphate. ATP + 1D-myo-Inositol 1,3,4-trisphosphate <=> ADP + 1D-myo-Inositol 1,3,4,6-tetrakisphosphate (R03429, EC 2.7.1.159). Catalysed by inositol-1,3,4-trisphosphate 5/6-kinase / inositol-tetrakisphosphate 1-kinase: 109213048, 109215967, 109219793, 109220392, 109239463, 109242156; inositol-1,3,4-trisphosphate 5/6-kinase: 109207782.
Step 2: 1D-myo-Inositol 1,3,4,6-tetrakisphosphate <=> 1D-myo-Inositol 1,3,4,5,6-pentakisphosphate. ATP + 1D-myo-Inositol 1,3,4,6-tetrakisphosphate <=> ADP + 1D-myo-Inositol 1,3,4,5,6-pentakisphosphate (R03478, EC 2.7.1.140). Catalysed by inositol-polyphosphate multikinase: 109221768, 109226836, 109240966.

Name of this pathway: Metabolic pathways - Nicotiana attenuata (coyote tobacco)
KEGG pathway nau01100
